Cardiolipin Biosynthesis CL(14:1(9Z)/14:1(9Z)/15:0/16:0) (SMP0096994, PW098017)

Organism: Drosophila melanogaster
Category: Metabolite Pathway / Metabolic

Summary:
Cardiolipin (CL) is an important component of the inner mitochondrial membrane where it constitutes about 20% of the total lipid composition. It is essential for the optimal function of numerous enzymes that are involved in mitochondrial energy metabolism (Wikipedia). Cardiolipin biosynthesis occurs mainly in the mitochondria, but there also exists an alternative synthesis route for CDP-diacylglycerol that takes place in the endoplasmic reticulum. This second route may supplement this pathway. All membrane-localized enzymes are coloured dark green in the image. First, dihydroxyacetone phosphate (or glycerone phosphate) from glycolysis is used by the cytosolic enzyme glycerol-3-phosphate dehydrogenase [NAD(+)] to synthesize sn-glycerol 3-phosphate. Second, the mitochondrial outer membrane enzyme glycerol-3-phosphate acyltransferase esterifies an acyl-group to the sn-1 position of sn-glycerol 3-phosphate to form 1-acyl-sn-glycerol 3-phosphate (lysophosphatidic acid or LPA). Third, the enzyme 1-acyl-sn-glycerol-3-phosphate acyltransferase converts LPA into phosphatidic acid (PA or 1,2-diacyl-sn-glycerol 3-phosphate) by esterifying an acyl-group to the sn-2 position of the glycerol backbone. PA is then transferred to the inner mitochondrial membrane to continue cardiolipin synthesis. Fourth, magnesium-dependent phosphatidate cytidylyltransferase catalyzes the conversion of PA into CDP-diacylglycerol. Fifth, CDP-diacylglycerol--glycerol-3-phosphate 3-phosphatidyltransferase synthesizes phosphatidylglycerophosphate (PGP). Sixth, phosphatidylglycerophosphatase and protein-tyrosine phosphatase dephosphorylates PGP to form phosphatidylglycerol (PG). Last, cardiolipin synthase catalyzes the synthesis of cardiolipin by transferring a phosphatidyl group from a second CDP-diacylglycerol to PG. It requires a divalent metal cation cofactor.

Reactions and transport:
1. NADH + Dihydroxyacetone phosphate + Hydrogen Ion => NAD + Glycerol 3-phosphate; catalyst: Glycerol-3-phosphate dehydrogenase [NAD(+)], cytoplasmic (Gpdh)
2. Myristoleoyl-CoA + Glycerol 3-phosphate => Coenzyme A + LPA(14:1(9Z)/0:0); catalyst: BcDNA.GH07066 (mino)
3. Myristoleoyl-CoA + LPA(14:1(9Z)/0:0) => Coenzyme A + PA(14:1(9Z)/14:1(9Z)); catalyst: 1-acyl-sn-glycerol-3-phosphate acyltransferase (Agpat1)
4. Transport: PA(14:1(9Z)/14:1(9Z)) [Mitochondrial Outer Membrane] => PA(14:1(9Z)/14:1(9Z)) [Mitochondrial Inner Membrane]
5. Cytidine triphosphate + PA(14:1(9Z)/14:1(9Z)) => CDP-DG(14:1(9Z)/14:1(9Z)) + Pyrophosphate; catalyst: Phosphatidate cytidylyltransferase (CdsA-RA); EC 2.7.7.41
6. CDP-DG(14:1(9Z)/14:1(9Z)) + Glycerol 3-phosphate => Cytidine monophosphate + PGP(14:1(9Z)/14:1(9Z)); catalyst: CDP-diacylglycerol--glycerol-3-phosphate 3-phosphatidyltransferase (PL D); EC 2.7.8.5
7. Water + PGP(14:1(9Z)/14:1(9Z)) => PG(14:1(9Z)/14:1(9Z)) + Phosphate; catalyst: Phosphatidylglycerophosphatase and protein-tyrosine phosphatase 1 (PTPMT1)
8. CDP-DG(15:0/16:0) + PG(14:1(9Z)/14:1(9Z)) => CL(14:1(9Z)/14:1(9Z)/15:0/16:0) + Cytidine monophosphate; catalyst: Probable cardiolipin synthase (CMP-forming) (CLS)

Linked pathways:
Glycolysis via Dihydroxyacetone phosphate

Proteins:
Phosphatidate cytidylyltransferase (CdsA-RA, B6IDT4); BcDNA.GH07066 (mino, Q9Y137); 1-acyl-sn-glycerol-3-phosphate acyltransferase (Agpat1, Q9VYJ4); Glycerol-3-phosphate dehydrogenase [NAD(+)], cytoplasmic (Gpdh, Q9VML0); CDP-diacylglycerol--glycerol-3-phosphate 3-phosphatidyltransferase (PL D, Q9VE36); Phosphatidylglycerophosphatase and protein-tyrosine phosphatase 1 (PTPMT1, Q9VCI6); Probable cardiolipin synthase (CMP-forming) (CLS, Q9VBN4)

Metabolites:
CDP-DG(14:1(9Z)/14:1(9Z)); CDP-DG(15:0/16:0); CL(14:1(9Z)/14:1(9Z)/15:0/16:0); Coenzyme A; Cytidine monophosphate; Cytidine triphosphate; Dihydroxyacetone phosphate; Glycerol 3-phosphate; Hydrogen Ion; LPA(14:1(9Z)/0:0); Myristoleoyl-CoA; NAD; NADH; PA(14:1(9Z)/14:1(9Z)); PG(14:1(9Z)/14:1(9Z)); PGP(14:1(9Z)/14:1(9Z)); Phosphate; Pyrophosphate; Water

References:
PMID 21676256, PMID 22409430, PMID 21985965, PMID 10731132, PMID 12537568, PMID 12537572